Pyruvate metabolism in Clostridium botulinum (strain H04402 065 / Type A5)
Subsystem of Path2Models BMID000000142836, a genome-scale metabolic model of Clostridium botulinum (strain H04402 065 / Type A5). It holds 25 reactions and 34 genes.
The model assigns no subsystems; reactions are grouped by the KEGG pathway of their KEGG reaction, so a group may be only a fragment of its pathway. Arrows are two-way because the pipeline did not curate directions.

- H2O + fumarate(2-) <=> (S)-malate in the intracellular. (S)-malate hydro-lyase (fumarate-forming) (EC 4.2.1.2), encoded by H04402_03542 or H04402_03543.
- NAD(+) + (S)-malate <=> NADH(2-) + CO(2) + pyruvate in the intracellular. (S)-malate:NAD+ oxidoreductase (decarboxylating) (EC 1.1.1.38, 1.1.1.39, 1.1.1.40, 4.1.1.3), encoded by H04402_00199.
- H(+) + H(+) + pyruvate + Thiamine diphosphate <=> CO(2) + 2-Hydroxyethyl-ThPP in the intracellular. pyruvate:thiamin diphosphate acetaldehydetransferase (decarboxylating) (EC 1.2.4.1, 2.2.1.6, 4.1.1.1), encoded by H04402_01702 or H04402_01703 or H04402_00775 or H04402_01705 or H04402_01706.
- H(+) + [Dihydrolipoyllysine-residue acetyltransferase] S-acetyldihydrolipoyllysine + Thiamine diphosphate <=> 2-Hydroxyethyl-ThPP + Enzyme N6-(lipoyl)lysine in the intracellular. R03270 (EC 1.2.4.1), encoded by H04402_01702 or H04402_01703 or H04402_00775 or H04402_01705 or H04402_01706.
- H(+) + NADH(2-) + Enzyme N6-(lipoyl)lysine <=> dihydrolipoylprotein + NAD(+) in the intracellular. enzyme N6-(dihydrolipoyl)lysine:NAD+ oxidoreductase (EC 1.8.1.4), encoded by H04402_00775 or H04402_01706 or H04402_03522 or H04402_03523 or H04402_03524 or H04402_03525 or H04402_01702 or H04402_01703 or H04402_01705.
- dihydrolipoylprotein + acetyl-CoA(4-) <=> CoA + [Dihydrolipoyllysine-residue acetyltransferase] S-acetyldihydrolipoyllysine in the intracellular. acetyl-CoA:enzyme N6-(dihydrolipoyl)lysine S-acetyltransferase (EC 2.3.1.12), encoded by H04402_01705 or H04402_00775 or H04402_01702 or H04402_01703 or H04402_01706.
- H(+) + NADH(2-) + pyruvate <=> (S)-lactate + NAD(+) in the intracellular. (S)-Lactate:NAD+ oxidoreductase (EC 1.1.1.27), encoded by H04402_01586.
- 2 H(+) + pyruvate + 2 ferrocytochrome c <=> (S)-lactate + 2 ferricytochrome c in the intracellular. (S)-Lactate:ferricytochrome-c 2-oxidoreductase (EC 1.1.2.3), encoded by H04402_01586.
- pyruvate + (S)-malate <=> (S)-lactate + oxaloacetate in the intracellular. (S)-Lactate:oxaloacetate oxidoreductase (EC 1.1.99.7), encoded by H04402_01586.
- pyruvate + ATP + bicarbonate <=> H(+) + oxaloacetate + ADP + phosphate in the intracellular. Pyruvate:carbon-dioxide ligase (ADP-forming) (EC 6.4.1.1), encoded by H04402_03395.
- H(+) + oxaloacetate <=> CO(2) + pyruvate in the intracellular. oxaloacetate carboxy-lyase (pyruvate-forming) (EC 1.1.1.38, 1.1.1.40, 4.1.1.-, 4.1.1.3), encoded by H04402_03395.
- H(+) + CO(2) + reduced ferredoxin + acetyl-CoA(4-) <=> CoA + oxidized ferredoxin + pyruvate in the intracellular. pyruvate:ferredoxin 2-oxidoreductase (CoA-acetylating) (EC 1.2.7.-, 1.2.7.1), encoded by H04402_01263 or H04402_02840 or H04402_00775 or H04402_01702 or H04402_01703 or H04402_01705 or H04402_01706 or H04402_02123 or H04402_03270 or H04402_03303.
- pyruvate + ATP <=> H(+) + ADP + phosphoenolpyruvate in the intracellular. ATP:pyruvate 2-O-phosphotransferase (EC 2.7.1.40), encoded by H04402_03471.
- pyruvate + ATP + phosphate <=> H(+) + diphosphate(3-) + AMP + phosphoenolpyruvate in the intracellular. ATP:pyruvate,phosphate phosphotransferase (EC 2.7.9.1), encoded by H04402_03029.
- pyruvate + ribonucleoside triphosphate <=> ribonucleoside diphosphate + phosphoenolpyruvate in the intracellular. NTP:pyruvate O2-phosphotransferase (EC 2.7.1.40), encoded by H04402_03471.
- H2O + pyruvate + ATP <=> 2 H(+) + AMP + phosphoenolpyruvate + phosphate in the intracellular. ATP:pyruvate,water phosphotransferase (EC 2.7.9.2), encoded by H04402_03471.
- acetyl phosphate(2-) + phosphate <=> diphosphate(3-) + acetate in the intracellular. diphosphate:acetate phosphotransferase (EC 2.7.2.12), encoded by H04402_02486.
- acetyl phosphate(2-) + ADP <=> acetate + ATP in the intracellular. ATP:acetate phosphotransferase (EC 2.7.2.1, 2.7.2.15), encoded by H04402_02486.
- H(+) + NADH(2-) + pyruvate <=> (R)-lactate + NAD(+) in the intracellular. (R)-Lactate:NAD+ oxidoreductase (EC 1.1.1.28), encoded by H04402_03368 or H04402_03369.
- H(+) + NADH(2-) + acetyl-CoA(4-) <=> CoA + acetaldehyde + NAD(+) in the intracellular. acetaldehyde:NAD+ oxidoreductase (CoA-acetylating) (EC 1.2.1.10), encoded by H04402_00353.
- CoA + pyruvate <=> acetyl-CoA(4-) + formate in the intracellular. Acetyl-CoA:formate C-acetyltransferase (EC 1.97.1.4, 2.3.1.54), encoded by H04402_02123 or H04402_03270 or H04402_03303 or H04402_00775 or H04402_01702 or H04402_01703 or H04402_01705 or H04402_01706.
- CoA + acetoacetyl-CoA(4-) <=> 2 acetyl-CoA(4-) in the intracellular. Acetyl-CoA:acetyl-CoA C-acetyltransferase (EC 2.3.1.16, 2.3.1.9), encoded by H04402_03288.
- CoA + acetyl phosphate(2-) <=> acetyl-CoA(4-) + phosphate in the intracellular. acetyl-CoA:phosphate acetyltransferase (EC 2.3.1.8), encoded by H04402_02112 or H04402_02487.
- H(+) + malonyl-CoA(5-) + ADP + phosphate <=> acetyl-CoA(4-) + ATP + bicarbonate in the intracellular. Acetyl-CoA:carbon-dioxide ligase (ADP-forming) (EC 6.4.1.2), encoded by H04402_03693 or H04402_03694 or H04402_03695 or H04402_03697.
- methylglyoxal + glutathione <=> (R)-S-lactoylglutathionate(1-) in the intracellular. (R)-S-Lactoylglutathione methylglyoxal-lyase (isomerizing) (EC 4.4.1.5), encoded by H04402_01597 or H04402_02192.